A KEGG organism pathway
Organism: Limnohabitans sp. MORI2 (Prokaryotes > Bacteria > Betaproteobacteria > Limnohabitans)
The steps and any description are KEGG's general ones. This genome's genes are matched to them by orthology.
Only part of this genome's gene assignments is listed here.

[Interactions and regulation (reference wiring, genes placed by orthology)]
- Cobamide coenzyme activates mcmA.

[Genes]
- metH2 (LMORI2_00370): 5-methyltetrahydrofolate--homocysteine methyltransferase [K00548; EC 2.1.1.13]
- metH1 (LMORI2_00400): 5-methyltetrahydrofolate--homocysteine methyltransferase [K00548; EC 2.1.1.13]
- mcmA (LMORI2_15280): methylmalonyl-CoA mutase [K01847; EC 5.4.99.2]

The pathway described above: Cobalamin transport and metabolism - Limnohabitans sp. MORI2
KEGG pathway limm04980
Class: Organismal Systems > Digestive system
